One subsystem of Path2Models BMID000000141304, a genome-scale metabolic model of Escherichia coli (strain K12 / DH10B): 25 reactions and 12 genes.
The model assigns no subsystems; reactions are grouped by the KEGG pathway of their KEGG reaction, so a group may be only a fragment of its pathway. Arrows are two-way because the pipeline did not curate directions.

- CoA + 3-oxohexanoyl-CoA <-> acetyl-CoA(4-) + butanoyl-CoA in the intracellular. butanoyl-CoA:acetyl-CoA C-butanoyltransferase (EC 2.3.1.155, 2.3.1.16, 2.3.1.9), encoded by ECDH10B_2382 or ECDH10B_3016 or ECDH10B_2505 or ECDH10B_4034.
- CoA + 3-oxooctanoyl-CoA <-> acetyl-CoA(4-) + hexanoyl-CoA in the intracellular. Hexanoyl-CoA:acetyl-CoA C-acyltransferase (EC 2.3.1.155, 2.3.1.16, 2.3.1.9), encoded by ECDH10B_2505 or ECDH10B_4034.
- CoA + 3-oxodecanoyl-CoA <-> acetyl-CoA(4-) + octanoyl-CoA(4-) in the intracellular. Octanoyl-CoA:acetyl-CoA C-acyltransferase (EC 2.3.1.155, 2.3.1.16, 2.3.1.9), encoded by ECDH10B_2505 or ECDH10B_4034.
- CoA + 3-oxolauroyl-CoA <-> acetyl-CoA(4-) + decanoyl-CoA in the intracellular. Decanoyl-CoA:acetyl-CoA C-acyltransferase (EC 2.3.1.155, 2.3.1.16, 2.3.1.9), encoded by ECDH10B_2505 or ECDH10B_4034.
- CoA + 3-oxotetradecanoyl-CoA <-> acetyl-CoA(4-) + lauroyl-CoA(4-) in the intracellular. Lauroyl-CoA:acetyl-CoA C-acyltransferase (EC 2.3.1.155, 2.3.1.16, 2.3.1.9), encoded by ECDH10B_2505 or ECDH10B_4034.
- CoA + 3-oxopalmitoyl-CoA(4-) <-> acetyl-CoA(4-) + myristoyl-CoA(4-) in the intracellular. myristoyl-CoA:acetylCoA C-myristoyltransferase (EC 2.3.1.155, 2.3.1.16, 2.3.1.9), encoded by ECDH10B_2505 or ECDH10B_4034.
- H(+) + NADPH + trans-tetradec-2-enoyl-CoA <-> myristoyl-CoA(4-) + NADP(+) in the intracellular. trans-Tetradec-2-enoyl-CoA reductase (EC 1.3.1.38, 1.3.1.8), encoded by ECDH10B_0203.
- H(+) + (E)-hexadec-2-enoyl-CoA + NADPH <-> NADP(+) + palmitoyl-CoA in the intracellular. hexadecanoyl-CoA:NADP+ trans-2-oxidoreductase (EC 1.3.1.38, 1.3.1.8), encoded by ECDH10B_0203.
- H(+) + NADPH + trans-dodec-2-enoyl-CoA(4-) <-> lauroyl-CoA(4-) + NADP(+) in the intracellular. trans-Dodec-2-enoyl-CoA reductase (EC 1.3.1.38, 1.3.1.8), encoded by ECDH10B_0203.
- H(+) + trans-dec-2-enoyl-CoA + NADPH <-> decanoyl-CoA + NADP(+) in the intracellular. trans-Dec-2-enoyl-CoA reductase (EC 1.3.1.38, 1.3.1.8), encoded by ECDH10B_0203.
- H(+) + NADPH + trans-oct-2-enoyl-CoA <-> octanoyl-CoA(4-) + NADP(+) in the intracellular. trans-Oct-2-enoyl-CoA reductase (EC 1.3.1.38, 1.3.1.8), encoded by ECDH10B_0203.
- H(+) + NADPH + trans-hex-2-enoyl-CoA <-> NADP(+) + hexanoyl-CoA in the intracellular. trans-Hex-2-enoyl-CoA reductase (EC 1.3.1.38, 1.3.1.8), encoded by ECDH10B_0203.
- H2O + palmitoyl-CoA <-> H(+) + palmitate + CoA in the intracellular. Palmitoyl-CoA hydrolase (EC 3.1.2.2, 3.1.2.22), encoded by ECDH10B_1368 or ECDH10B_0408 or ECDH10B_0451 or ECDH10B_1943.
- H(+) + NADH(2-) + 3-oxohexanoyl-CoA <-> (S)-3-hydroxyhexanoyl-CoA + NAD(+) in the intracellular. (S)-hydroxyhexanoyl-CoA:NAD+ oxidoreductase (EC 1.1.1.211, 1.1.1.35), encoded by ECDH10B_2504 or ECDH10B_4035.
- H2O + trans-hex-2-enoyl-CoA <-> (S)-3-hydroxyhexanoyl-CoA in the intracellular. (S)-Hydroxyhexanoyl-CoA hydro-lyase (EC 4.2.1.-, 4.2.1.17, 4.2.1.74), encoded by ECDH10B_1518 or ECDH10B_2504 or ECDH10B_4035.
- H(+) + NADH(2-) + 3-oxooctanoyl-CoA <-> (S)-3-hydroxyoctanoyl-CoA + NAD(+) in the intracellular. (S)-hydroxyoctanoyl-CoA:NAD+ oxidoreductase (EC 1.1.1.211, 1.1.1.35), encoded by ECDH10B_2504 or ECDH10B_4035.
- H2O + trans-oct-2-enoyl-CoA <-> (S)-3-hydroxyoctanoyl-CoA in the intracellular. (S)-Hydroxyoctanoyl-CoA hydro-lyase (EC 4.2.1.17, 4.2.1.74), encoded by ECDH10B_1518 or ECDH10B_2504 or ECDH10B_4035.
- H(+) + NADH(2-) + 3-oxodecanoyl-CoA <-> (S)-3-hydroxydecanoyl-CoA + NAD(+) in the intracellular. (S)-hydroxydecanoyl-CoA:NAD+ oxidoreductase (EC 1.1.1.211, 1.1.1.35), encoded by ECDH10B_2504 or ECDH10B_4035.
- H2O + trans-dec-2-enoyl-CoA <-> (S)-3-hydroxydecanoyl-CoA in the intracellular. (S)-Hydroxydecanoyl-CoA hydro-lyase (EC 4.2.1.17, 4.2.1.74), encoded by ECDH10B_1518 or ECDH10B_2504 or ECDH10B_4035.
- H(+) + NADH(2-) + 3-oxolauroyl-CoA <-> (S)-3-hydroxylauroyl-CoA + NAD(+) in the intracellular. (S)-3-hydroxydodecanoyl-CoA:NAD+ oxidoreductase (EC 1.1.1.211, 1.1.1.35), encoded by ECDH10B_2504 or ECDH10B_4035.
- H2O + trans-dodec-2-enoyl-CoA(4-) <-> (S)-3-hydroxylauroyl-CoA in the intracellular. (S)-3-Hydroxydodecanoyl-CoA hydro-lyase (EC 4.2.1.17, 4.2.1.74), encoded by ECDH10B_1518 or ECDH10B_2504 or ECDH10B_4035.
- H(+) + NADH(2-) + 3-oxotetradecanoyl-CoA <-> (S)-3-hydroxytetradecanoyl-CoA + NAD(+) in the intracellular. (S)-3-Hydroxytetradecanoyl-CoA:NAD+ oxidoreductase (EC 1.1.1.211, 1.1.1.35), encoded by ECDH10B_2504 or ECDH10B_4035.
- H2O + trans-tetradec-2-enoyl-CoA <-> (S)-3-hydroxytetradecanoyl-CoA in the intracellular. (S)-3-Hydroxytetradecanoyl-CoA hydro-lyase (EC 4.2.1.17, 4.2.1.74), encoded by ECDH10B_1518 or ECDH10B_2504 or ECDH10B_4035.
- H(+) + NADH(2-) + 3-oxopalmitoyl-CoA(4-) <-> NAD(+) + (S)-3-hydroxypalmitoyl-CoA in the intracellular. (S)-3-Hydroxyhexadecanoyl-CoA:NAD+ oxidoreductase (EC 1.1.1.211, 1.1.1.35), encoded by ECDH10B_2504 or ECDH10B_4035.
- H2O + (E)-hexadec-2-enoyl-CoA <-> (S)-3-hydroxypalmitoyl-CoA in the intracellular. (S)-3-Hydroxyhexadecanoyl-CoA hydro-lyase (EC 4.2.1.17, 4.2.1.74), encoded by ECDH10B_1518 or ECDH10B_2504 or ECDH10B_4035.

Subsystem: Fatty acid elongation